A KEGG organism pathway
Organism: Cotesia typhae (Eukaryotes > Animals > Insects > Hymenoptera)
Projected from a reference pathway through KEGG orthologs, so not all of it need apply to this organism.
Only part of this genome's gene assignments is listed here.

Reaction sequence 1
Step 1: beta-D-Glucose 6-phosphate <=> D-Glucono-1,5-lactone 6-phosphate. beta-D-Glucose 6-phosphate + NADP+ <=> D-Glucono-1,5-lactone 6-phosphate + NADPH + H+ (R02736, EC 1.1.1.363, 1.1.1.49). Catalysed by glucose-6-phosphate 1-dehydrogenase: Zw (141524852). Alternatively: beta-D-Glucose 6-phosphate + NAD+ <=> D-Glucono-1,5-lactone 6-phosphate + NADH + H+ (R10907, EC 1.1.1.363). Catalysed by glucose-6-phosphate 1-dehydrogenase: Zw.
Step 2: D-Glucono-1,5-lactone 6-phosphate <=> 6-Phospho-D-gluconate. D-Glucono-1,5-lactone 6-phosphate + H2O <=> 6-Phospho-D-gluconate (R02035, EC 3.1.1.31). Catalysed by 6-phosphogluconolactonase: Pgls (141529175).
Step 3: 6-Phospho-D-gluconate <=> D-Ribulose 5-phosphate. 6-Phospho-D-gluconate + NADP+ <=> D-Ribulose 5-phosphate + CO2 + NADPH + H+ (R01528, EC 1.1.1.44). Catalysed by 6-phosphogluconate dehydrogenase: Pgd (141534333). Alternatively: 6-Phospho-D-gluconate + NAD+ <=> D-Ribulose 5-phosphate + CO2 + NADH + H+ (R10221, EC 1.1.1.343). Catalysed by 6-phosphogluconate dehydrogenase: Pgd.
Step 4: D-Ribulose 5-phosphate <=> D-Xylulose 5-phosphate (R01529, EC 5.1.3.1). Catalysed by ribulose-phosphate 3-epimerase: Rpe (141537748).
Step 5: From the product of step 3: D-Ribulose 5-phosphate <=> D-Ribose 5-phosphate. D-Ribose 5-phosphate <=> D-Ribulose 5-phosphate (R01056, EC 5.3.1.6). Catalysed by ribose 5-phosphate isomerase A: Rpi (141537430).
Step 6: D-Ribose 5-phosphate + D-Xylulose 5-phosphate <=> Sedoheptulose 7-phosphate + D-Glyceraldehyde 3-phosphate. Sedoheptulose 7-phosphate + D-Glyceraldehyde 3-phosphate <=> D-Ribose 5-phosphate + D-Xylulose 5-phosphate (R01641, EC 2.2.1.1). Catalysed by transketolase: 141524936.
Step 7: Sedoheptulose 7-phosphate + D-Glyceraldehyde 3-phosphate <=> D-Erythrose 4-phosphate + D-Fructose 6-phosphate (R08575, EC 2.2.1.2). Catalysed by transaldolase: Taldo (141528243).
Step 8: D-Erythrose 4-phosphate + D-Xylulose 5-phosphate <=> D-Fructose 6-phosphate + D-Glyceraldehyde 3-phosphate. D-Fructose 6-phosphate + D-Glyceraldehyde 3-phosphate <=> D-Erythrose 4-phosphate + D-Xylulose 5-phosphate (R01067, EC 2.2.1.1). Catalysed by transketolase: 141524936.
Step 9: D-Fructose 6-phosphate <=> alpha-D-Glucose 6-phosphate. alpha-D-Glucose 6-phosphate <=> D-Fructose 6-phosphate (R13199, EC 5.3.1.9). Catalysed by glucose-6-phosphate isomerase: Pgi (141537153).
Step 10: alpha-D-Glucose 6-phosphate <=> beta-D-Glucose 6-phosphate (R02739, EC 5.1.3.15, 5.3.1.9). Catalysed by glucose-6-phosphate 1-epimerase: 141524824; glucose-6-phosphate isomerase: Pgi.

Reaction sequence 2 (genes listed for only part of it)
Step 1: CO2 + D-Ribulose 1,5-bisphosphate <=> 3-Phospho-D-glycerate. Reaction R00024.
Step 2: 3-Phospho-D-glycerate <=> 3-Phospho-D-glyceroyl phosphate. ATP + 3-Phospho-D-glycerate <=> ADP + 3-Phospho-D-glyceroyl phosphate (R01512, EC 2.7.2.3). Catalysed by phosphoglycerate kinase: Pgk (141526395).
Step 3: 3-Phospho-D-glyceroyl phosphate <=> D-Glyceraldehyde 3-phosphate. D-Glyceraldehyde 3-phosphate + Orthophosphate + NAD+ <=> 3-Phospho-D-glyceroyl phosphate + NADH + H+ (R01061, EC 1.2.1.12). Catalysed by glyceraldehyde 3-phosphate dehydrogenase (phosphorylating): 141529911, 141529914.
Step 4: D-Glyceraldehyde 3-phosphate <=> Glycerone phosphate (R01015, EC 5.3.1.1). Catalysed by triosephosphate isomerase (TIM): Tpi (141526375).
Step 5: D-Glyceraldehyde 3-phosphate + Glycerone phosphate <=> D-Fructose 1,6-bisphosphate. D-Fructose 1,6-bisphosphate <=> Glycerone phosphate + D-Glyceraldehyde 3-phosphate (R01068, EC 4.1.2.13). Catalysed by fructose-bisphosphate aldolase, class I: Ald1 (141525189).
Step 6: D-Fructose 1,6-bisphosphate <=> D-Fructose 6-phosphate. D-Fructose 1,6-bisphosphate + H2O <=> D-Fructose 6-phosphate + Orthophosphate (R00762, EC 3.1.3.11). Catalysed by fructose-1,6-bisphosphatase I: Fbp (141524576).
Step 7: D-Fructose 6-phosphate + D-Glyceraldehyde 3-phosphate <=> D-Erythrose 4-phosphate + D-Xylulose 5-phosphate. Reaction R01067 (141524936), as in step 8 of reaction sequence 1.
Step 8: D-Erythrose 4-phosphate + Glycerone phosphate <=> Sedoheptulose 1,7-bisphosphate. Sedoheptulose 1,7-bisphosphate <=> Glycerone phosphate + D-Erythrose 4-phosphate (R01829, EC 4.1.2.13). Catalysed by fructose-bisphosphate aldolase, class I: Ald1.
Step 9: From the product of step 7: D-Erythrose 4-phosphate + D-Fructose 6-phosphate <=> Sedoheptulose 7-phosphate + D-Glyceraldehyde 3-phosphate. Reaction R08575 (Taldo), as in step 7 of reaction sequence 1.
Step 10: From the product of step 8: Sedoheptulose 1,7-bisphosphate <=> Sedoheptulose 7-phosphate. Reaction R01845.
Step 11: Sedoheptulose 7-phosphate + D-Glyceraldehyde 3-phosphate <=> D-Ribose 5-phosphate + D-Xylulose 5-phosphate. Reaction R01641 (141524936), as in step 6 of reaction sequence 1.
Step 12: D-Ribose 5-phosphate <=> D-Ribulose 5-phosphate. Reaction R01056 (Rpi), as in step 5 of reaction sequence 1.
Step 13: From the product of step 11: D-Xylulose 5-phosphate <=> D-Ribulose 5-phosphate. Reaction R01529 (Rpe), as in step 4 of reaction sequence 1.
Step 14: D-Ribulose 5-phosphate <=> D-Ribulose 1,5-bisphosphate. Reaction R01523.

Further reactions
Acetyl-CoA <=> Malonyl-CoA. ATP + Acetyl-CoA + HCO3- <=> ADP + Orthophosphate + Malonyl-CoA (R00742, EC 6.4.1.2). Catalysed by acetyl-CoA carboxylase / biotin carboxylase 1: Acc (141534727).
3-Hydroxypropionyl-CoA <=> Propenoyl-CoA. 3-Hydroxypropionyl-CoA <=> Propenoyl-CoA + H2O (R03045, EC 4.2.1.17). Catalysed by enoyl-CoA hydratase: Echs1 (141526305); enoyl-CoA hydratase / long-chain 3-hydroxyacyl-CoA dehydrogenase: Mtpalpha (141525149).
Succinate <=> Fumarate. Quinone + Succinate <=> Hydroquinone + Fumarate (R02164, EC 1.3.5.1). Catalysed by succinate dehydrogenase (ubiquinone) flavoprotein subunit: Sdha (141528178), 141528191; succinate dehydrogenase (ubiquinone) iron-sulfur subunit: Sdhb (141531654); succinate dehydrogenase (ubiquinone) cytochrome b560 subunit: 141525935; succinate dehydrogenase (ubiquinone) membrane anchor subunit: Sdhd (141535938).
Fumarate <=> (S)-Malate. (S)-Malate <=> Fumarate + H2O (R01082, EC 4.2.1.2). Catalysed by fumarate hydratase, class II: 141534744.
Crotonoyl-CoA <=> (S)-3-Hydroxybutanoyl-CoA. (S)-3-Hydroxybutanoyl-CoA <=> Crotonoyl-CoA + H2O (R03026, EC 4.2.1.17). Catalysed by enoyl-CoA hydratase: Echs1; enoyl-CoA hydratase / long-chain 3-hydroxyacyl-CoA dehydrogenase: Mtpalpha.
Acetoacetyl-CoA <=> Acetyl-CoA. 2 Acetyl-CoA <=> CoA + Acetoacetyl-CoA (R00238, EC 2.3.1.9). Catalysed by acetyl-CoA C-acetyltransferase: Acat2 (141527406), Acat1 (141527528).
Pyruvate <=> Oxaloacetate. ATP + Pyruvate + HCO3- <=> ADP + Orthophosphate + Oxaloacetate (R00344, EC 6.4.1.1). Catalysed by pyruvate carboxylase: Pcb (141535635).
Oxaloacetate <=> (S)-Malate. (S)-Malate + NAD+ <=> Oxaloacetate + NADH + H+ (R00342, EC 1.1.1.37). Catalysed by malate dehydrogenase: Mdh1 (141533561); malate dehydrogenase: Mdh2 (141534475).
2-Oxoglutarate <=> Isocitrate. Isocitrate + NADP+ <=> 2-Oxoglutarate + CO2 + NADPH + H+ (R00267, EC 1.1.1.42). Catalysed by isocitrate dehydrogenase: Idh (141531280).
Isocitrate <=> cis-Aconitate. Isocitrate <=> cis-Aconitate + H2O (R01900, EC 4.2.1.3). Catalysed by aconitate hydratase: 141526921, 141533209.
cis-Aconitate <=> Citrate. Citrate <=> cis-Aconitate + H2O (R01325, EC 4.2.1.3). Catalysed by aconitate hydratase: 141526921, 141533209.
Citrate <=> Acetyl-CoA. ATP + Citrate + CoA <=> ADP + Orthophosphate + Acetyl-CoA + Oxaloacetate (R00352, EC 2.3.3.8). Catalysed by ATP citrate (pro-S)-lyase: Atpcl (141526679).
Oxaloacetate + Acetyl-CoA <=> Citrate. Citrate + CoA <=> Acetyl-CoA + H2O + Oxaloacetate (R00351, EC 2.3.3.1). Catalysed by citrate synthase: Kdn (141534335).
Isocitrate <=> Oxalosuccinate. Isocitrate + NADP+ <=> Oxalosuccinate + NADPH + H+ (R01899, EC 1.1.1.42). Catalysed by isocitrate dehydrogenase: Idh.
Oxalosuccinate <=> 2-Oxoglutarate. Oxalosuccinate <=> 2-Oxoglutarate + CO2 (R00268, EC 1.1.1.42). Catalysed by isocitrate dehydrogenase: Idh.
2-Oxoglutarate <=> L-Glutamate. L-Glutamate + NADP+ + H2O <=> 2-Oxoglutarate + Ammonia + NADPH + H+ (R00248, EC 1.4.1.3). Catalysed by glutamate dehydrogenase (NAD(P)+): Gdh (141524557).
Glutaryl-CoA <=> Crotonoyl-CoA. Glutaryl-CoA + Electron-transferring flavoprotein <=> Crotonoyl-CoA + Reduced electron-transferring flavoprotein + CO2 (R02488, EC 1.3.8.6). Catalysed by glutaryl-CoA dehydrogenase: 141534777.
Glycine <=> L-Serine. 5,10-Methylenetetrahydrofolate + Glycine + H2O <=> Tetrahydrofolate + L-Serine (R00945, EC 2.1.2.1). Catalysed by glycine hydroxymethyltransferase: Shmt (141524968).
L-Serine <=> Hydroxypyruvate. L-Serine + Glyoxylate <=> Hydroxypyruvate + Glycine (R00588, EC 2.6.1.45). Catalysed by alanine-glyoxylate transaminase / serine-glyoxylate transaminase / serine-pyruvate transaminase: Agxt (141532371).
Hydroxypyruvate <=> D-Glycerate. D-Glycerate + NAD+ <=> Hydroxypyruvate + NADH + H+ (R01388, EC 1.1.1.81). Catalysed by glyoxylate/hydroxypyruvate reductase: 141526667.
D-Glycerate <=> 2-Phospho-D-glycerate. D-Glycerate + ATP <=> 2-Phospho-D-glycerate + ADP (R08572, EC 2.7.1.165). Catalysed by glycerate 2-kinase: 141524286.
2-Phospho-D-glycerate <=> Phosphoenolpyruvate. 2-Phospho-D-glycerate <=> Phosphoenolpyruvate + H2O (R00658, EC 4.2.1.11). Catalysed by enolase 1/2/3: Eno (141529251), 141538234.
5-Carboxy-2-pentenoyl-CoA <=> (3S)-3-Hydroxyadipyl-CoA. 5-Carboxy-2-pentenoyl-CoA + H2O <=> (3S)-3-Hydroxyadipyl-CoA (R06942, EC 4.2.1.17). Catalysed by enoyl-CoA hydratase: Echs1; enoyl-CoA hydratase / long-chain 3-hydroxyacyl-CoA dehydrogenase: Mtpalpha.
Oxaloacetate <=> L-Aspartate. L-Aspartate + 2-Oxoglutarate <=> Oxaloacetate + L-Glutamate (R00355, EC 2.6.1.1). Catalysed by aspartate aminotransferase, cytoplasmic: Got1 (141524297); aspartate aminotransferase, mitochondrial: Got2 (141536639).
Pyruvate <=> L-Alanine. L-Alanine + 2-Oxoglutarate <=> Pyruvate + L-Glutamate (R00258, EC 2.6.1.2). Catalysed by alanine transaminase: 141524731.
Acetate <=> Acetyl-CoA. ATP + Acetate + CoA <=> AMP + Diphosphate + Acetyl-CoA (R00235, EC 6.2.1.1). Catalysed by acetyl-CoA synthetase: Accoas (141538352).
Formate + Tetrahydrofolate <=> 10-Formyltetrahydrofolate. Tetrahydrofolate + Formate + ATP <=> ADP + Orthophosphate + 10-Formyltetrahydrofolate (R00943, EC 6.3.4.3). Catalysed by methylenetetrahydrofolate dehydrogenase (NADP+) / methenyltetrahydrofolate cyclohydrolase / formyltetrahydrofolate synthetase: Pug (141531533).
10-Formyltetrahydrofolate <=> 5,10-Methenyltetrahydrofolate. 5,10-Methenyltetrahydrofolate + H2O <=> 10-Formyltetrahydrofolate + H+ (R01655, EC 3.5.4.9). Catalysed by methylenetetrahydrofolate dehydrogenase (NADP+) / methenyltetrahydrofolate cyclohydrolase / formyltetrahydrofolate synthetase: Pug.
5,10-Methenyltetrahydrofolate <=> 5,10-Methylenetetrahydrofolate. 5,10-Methylenetetrahydrofolate + NADP+ <=> 5,10-Methenyltetrahydrofolate + NADPH (R01220, EC 1.5.1.5). Catalysed by methylenetetrahydrofolate dehydrogenase (NADP+) / methenyltetrahydrofolate cyclohydrolase / formyltetrahydrofolate synthetase: Pug.
(2R)-3-Sulfolactate <=> 3-Sulfopyruvate. (2R)-3-Sulfolactate + NAD+ <=> 3-Sulfopyruvate + NADH + H+ (R07136, EC 1.1.1.37). Catalysed by malate dehydrogenase: Mdh1; malate dehydrogenase: Mdh2.
3-Oxopropanoate <=> Acetyl-CoA. 3-Oxopropanoate + CoA + NAD+ <=> Acetyl-CoA + CO2 + NADH + H+ (R00705, EC 1.2.1.18, 1.2.1.27). Catalysed by malonate-semialdehyde dehydrogenase (acetylating) / methylmalonate-semialdehyde dehydrogenase: 141535636.
3-Oxopropanoate <=> Acetyl-CoA. 3-Oxopropanoate + CoA + NADP+ <=> Acetyl-CoA + CO2 + NADPH + H+ (R00706, EC 1.2.1.18). Catalysed by malonate-semialdehyde dehydrogenase (acetylating) / methylmalonate-semialdehyde dehydrogenase: 141535636.
D-Fructose 6-phosphate <=> D-Fructose 1,6-bisphosphate. ATP + D-Fructose 6-phosphate <=> ADP + D-Fructose 1,6-bisphosphate (R00756, EC 2.7.1.11). Catalysed by 6-phosphofructokinase 1: Pfk (141525081).
(S)-Malate <=> Pyruvate + CO2. (S)-Malate + NADP+ <=> Pyruvate + CO2 + NADPH + H+ (R00216, EC 1.1.1.40). Catalysed by malate dehydrogenase (oxaloacetate-decarboxylating)(NADP+): 141537365.
Sulfate <=> Adenylyl sulfate. ATP + Sulfate <=> Diphosphate + Adenylyl sulfate (R00529, EC 2.7.7.4). Catalysed by 3'-phosphoadenosine 5'-phosphosulfate synthase: Papss (141537770).
Adenylyl sulfate <=> 3'-Phosphoadenylyl sulfate. ATP + Adenylyl sulfate <=> ADP + 3'-Phosphoadenylyl sulfate (R00509, EC 2.7.1.25). Catalysed by 3'-phosphoadenosine 5'-phosphosulfate synthase: Papss.
Acetaldehyde <=> Acetate. Acetaldehyde + NAD+ + H2O <=> Acetate + NADH + H+ (R00710, EC 1.2.1.3). Catalysed by aldehyde dehydrogenase (NAD+): Aldh (141533655), 141535339, 141535340, 141535342; aldehyde dehydrogenase family 7 member A1: Aldh7a1 (141531689).
Acetaldehyde <=> Acetate. Acetaldehyde + NADP+ + H2O <=> Acetate + NADPH + H+ (R00711, EC 1.2.1.5). Catalysed by aldehyde dehydrogenase (NAD(P)+): Aldh-iii (141534496).
Glycolate <=> Glyoxylate. Glycolate + NADP+ <=> Glyoxylate + NADPH + H+ (R00465, EC 1.1.1.79). Catalysed by glyoxylate/hydroxypyruvate reductase: 141526667.
Glycolate <=> Glyoxylate. Glycolate + Oxygen <=> Glyoxylate + Hydrogen peroxide (R00475, EC 1.1.3.15). Catalysed by (S)-2-hydroxy-acid oxidase: Hao (141538143).
3-Hydroxypropanoate <=> 3-Oxopropanoate. 3-Hydroxypropanoate + NAD+ <=> 3-Oxopropanoate + NADH + H+ (R01608, EC 1.1.1.59). Catalysed by 3-hydroxyisobutyrate/3-hydroxypropionate dehydrogenase: 141538331.
Succinate <=> Succinyl-CoA. ITP + Succinate + CoA <=> IDP + Orthophosphate + Succinyl-CoA (R00727, EC 6.2.1.4). Catalysed by succinyl-CoA synthetase alpha subunit: Scsalpha1 (141531422); succinyl-CoA synthetase beta subunit: 141527429.
Fumarate + Acetoacetate <=> 4-Fumarylacetoacetate. Acetoacetate + Fumarate <=> 4-Fumarylacetoacetate + H2O (R01364, EC 3.7.1.2). Catalysed by fumarylacetoacetase: Faa (141535883).
Pyruvate <=> Phosphoenolpyruvate. ATP + Pyruvate <=> ADP + Phosphoenolpyruvate (R00200, EC 2.7.1.40). Catalysed by pyruvate kinase: 141531044, 141531045.
Pyruvate <=> Acetyl-CoA. Pyruvate + CoA + NAD+ <=> Acetyl-CoA + CO2 + NADH + H+ (R00209, EC 1.2.1.104). Catalysed by pyruvate dehydrogenase E1 component subunit alpha: 141531385; pyruvate dehydrogenase E1 component subunit beta: Pdhb (141530066); dihydrolipoyl dehydrogenase: 141534244; pyruvate dehydrogenase E2 component (dihydrolipoyllysine-residue acetyltransferase): Muc (141529450), 141532309.
Succinate semialdehyde <=> Succinate. Succinate semialdehyde + NAD+ + H2O <=> Succinate + NADH + H+ (R00713, EC 1.2.1.24). Catalysed by succinate-semialdehyde dehydrogenase: Ssadh (141531421).
Oxaloacetate <=> Phosphoenolpyruvate. GTP + Oxaloacetate <=> GDP + Phosphoenolpyruvate + CO2 (R00431, EC 4.1.1.32). Catalysed by phosphoenolpyruvate carboxykinase (GTP): 141529129.
Oxaloacetate <=> Phosphoenolpyruvate. ITP + Oxaloacetate <=> IDP + Phosphoenolpyruvate + CO2 (R00726, EC 4.1.1.32). Catalysed by phosphoenolpyruvate carboxykinase (GTP): 141529129.
L-Glutamate <=> L-Glutamine. 2 L-Glutamate + NAD+ <=> L-Glutamine + 2-Oxoglutarate + NADH + H+ (R00093, EC 1.4.1.14). Catalysed by glutamate synthase (NADH): 141536344.
L-Glutamate <=> 2-Oxoglutarate. L-Glutamate + NAD+ + H2O <=> 2-Oxoglutarate + Ammonia + NADH + H+ (R00243, EC 1.4.1.3). Catalysed by glutamate dehydrogenase (NAD(P)+): Gdh.
2-Oxoglutarate <=> Succinyl-CoA. 2-Oxoglutarate + CoA + NAD+ <=> Succinyl-CoA + CO2 + NADH + H+ (R08549, EC 1.2.1.105). Catalysed by 2-oxoglutarate dehydrogenase E1 component: Nc73ef (141529687); dihydrolipoyl dehydrogenase: 141534244; 2-oxoglutarate dehydrogenase E2 component (dihydrolipoamide succinyltransferase): 141530692.
L-Glutamate <=> 4-Aminobutanoate. L-Glutamate <=> 4-Aminobutanoate + CO2 (R00261, EC 4.1.1.15). Catalysed by glutamate decarboxylase: Gad1 (141536150).
4-Aminobutanoate <=> Succinate semialdehyde. 4-Aminobutanoate + 2-Oxoglutarate <=> Succinate semialdehyde + L-Glutamate (R01648, EC 2.6.1.19). Catalysed by 4-aminobutyrate aminotransferase / (S)-3-amino-2-methylpropionate transaminase: 141531812.
L-Glutamate <=> L-Glutamyl-tRNA(Glu). tRNA(Glu) + L-Glutamate + ATP <=> L-Glutamyl-tRNA(Glu) + Diphosphate + AMP (R05578, EC 6.1.1.17). Catalysed by glutamyl-tRNA synthetase: Glurs-m (141536280); bifunctional glutamyl/prolyl-tRNA synthetase: Gluprors (141533283).
Porphobilinogen <=> Hydroxymethylbilane. 4 Porphobilinogen + H2O <=> Hydroxymethylbilane + 4 Ammonia (R00084, EC 2.5.1.61). Catalysed by hydroxymethylbilane synthase: L(3)02640 (141527188).
Hydroxymethylbilane <=> Uroporphyrinogen III. Hydroxymethylbilane <=> Uroporphyrinogen III + H2O (R03165, EC 4.2.1.75). Catalysed by uroporphyrinogen-III synthase: Uros1 (141533356).
Isocitrate <=> 2-Oxoglutarate. Isocitrate + NAD+ <=> 2-Oxoglutarate + CO2 + NADH + H+ (R00709, EC 1.1.1.41). Catalysed by isocitrate dehydrogenase (NAD+): Idh3a (141527836), Idh3b (141533119), Idh3g (141535502).
3-Phospho-D-glycerate <=> 3-Phosphonooxypyruvate. 3-Phospho-D-glycerate + NAD+ <=> 3-Phosphonooxypyruvate + NADH + H+ (R01513, EC 1.1.1.95). Catalysed by D-3-phosphoglycerate dehydrogenase / 2-oxoglutarate reductase: 141534888.
D-Ribose 5-phosphate <=> 5-Phospho-alpha-D-ribose 1-diphosphate. ATP + D-Ribose 5-phosphate <=> AMP + 5-Phospho-alpha-D-ribose 1-diphosphate (R01049, EC 2.7.6.1). Catalysed by ribose-phosphate pyrophosphokinase: Prps (141528997).
L-2-Aminoadipate 6-semialdehyde <=> L-2-Aminoadipate. L-2-Aminoadipate 6-semialdehyde + NAD+ + H2O <=> L-2-Aminoadipate + NADH + H+ (R03102, EC 1.2.1.31). Catalysed by aldehyde dehydrogenase family 7 member A1: Aldh7a1.
L-2-Aminoadipate 6-semialdehyde <=> L-2-Aminoadipate. L-2-Aminoadipate 6-semialdehyde + NADP+ + H2O <=> L-2-Aminoadipate + NADPH + H+ (R03103, EC 1.2.1.31). Catalysed by aldehyde dehydrogenase family 7 member A1: Aldh7a1.
L-Serine <=> 5,10-Methylenetetrahydromethanopterin. L-Serine + 5,6,7,8-Tetrahydromethanopterin <=> 5,10-Methylenetetrahydromethanopterin + Glycine + H2O (R09099, EC 2.1.2.1). Catalysed by glycine hydroxymethyltransferase: Shmt.
2-Phospho-D-glycerate <=> 3-Phospho-D-glycerate (R01518, EC 5.4.2.11). Catalysed by 2,3-bisphosphoglycerate-dependent phosphoglycerate mutase: Pglym78 (141537689).
alpha-D-Glucose 6-phosphate <=> beta-D-Fructose 6-phosphate (R02740, EC 5.3.1.9). Catalysed by glucose-6-phosphate isomerase: Pgi.
Homogentisate <=> 4-Maleylacetoacetate. Homogentisate + Oxygen <=> 4-Maleylacetoacetate (R02519, EC 1.13.11.5). Catalysed by homogentisate 1,2-dioxygenase: Hgo (141536264).
4-Maleylacetoacetate <=> 4-Fumarylacetoacetate (R03181, EC 5.2.1.2). Catalysed by maleylacetoacetate isomerase: 141531101.
S-(Hydroxymethyl)glutathione <=> S-Formylglutathione. S-(Hydroxymethyl)glutathione + NAD+ <=> S-Formylglutathione + NADH + H+ (R06983, EC 1.1.1.284). Catalysed by S-(hydroxymethyl)glutathione dehydrogenase / alcohol dehydrogenase: Fdh (141530877).
S-Formylglutathione <=> Formate. S-Formylglutathione + H2O <=> Formate + Glutathione (R00527, EC 3.1.2.12). Catalysed by S-formylglutathione hydrolase: 141536317.
Xanthine <=> Urate. Xanthine + NAD+ + H2O <=> Urate + NADH + H+ (R02103, EC 1.17.1.4). Catalysed by xanthine dehydrogenase/oxidase: 141524711, Ry (141537872).
Urate <=> 5-Hydroxyisourate. Urate + Oxygen + H2O <=> 5-Hydroxyisourate + Hydrogen peroxide (R02106, EC 1.7.3.3). Catalysed by urate oxidase: 141529636.
(S)-Allantoin <=> Allantoate. (S)-Allantoin + H2O <=> Allantoate (R02425, EC 3.5.2.5). Catalysed by allantoinase: 141531850.
Allantoate <=> (S)-Ureidoglycolate + Urea. Allantoate + H2O <=> (S)-Ureidoglycolate + Urea (R02422, EC 3.5.3.4). Catalysed by allantoicase: 141530591.
Ammonia <=> L-Glutamine. ATP + L-Glutamate + Ammonia <=> ADP + Orthophosphate + L-Glutamine (R00253, EC 6.3.1.2). Catalysed by glutamine synthetase: Gs2 (141529880).
1,3,7-Trimethyluric acid <=> 3,6,8-Trimethylallantoin. 1,3,7-Trimethyluric acid + Oxygen + 2 H2O <=> 3,6,8-Trimethylallantoin + CO2 + Hydrogen peroxide (R07981, EC 1.7.3.3). Catalysed by urate oxidase: 141529636.
3'-Phosphoadenylyl sulfate <=> Adenylyl sulfate. 3'-Phosphoadenylyl sulfate + H2O <=> Adenylyl sulfate + Orthophosphate (R00508, EC 3.1.3.7). Catalysed by 3'(2'), 5'-bisphosphate nucleotidase: 141531295; Golgi-resident PAP phosphatase: 141524447.
Sulfite <=> Sulfate. Sulfite + Oxygen + H2O <=> Sulfate + Hydrogen peroxide (R00533, EC 1.8.3.1). Catalysed by sulfite oxidase: Shop (141524283).
Hydrogen sulfide <=> S-Sulfanylglutathione. Hydrogen sulfide + Glutathione + Quinone <=> S-Sulfanylglutathione + Hydroquinone (R11929, EC 1.8.5.8). Catalysed by eukaryotic sulfide quinone oxidoreductase: Sqor (141526673).
S-Sulfanylglutathione <=> Sulfite. S-Sulfanylglutathione + Oxygen + H2O <=> Glutathione + Sulfite (R08678, EC 1.13.11.18). Catalysed by sulfur dioxygenase: 141536708.
Methanethiol <=> Hydrogen sulfide. Methanethiol + Oxygen + H2O <=> Hydrogen sulfide + Formaldehyde + Hydrogen peroxide (R01851, EC 1.8.3.4). Catalysed by methanethiol oxidase: 141530618.
D-Glucose 1-phosphate <=> UDP-glucose. UTP + D-Glucose 1-phosphate <=> Diphosphate + UDP-glucose (R00289, EC 2.7.7.9). Catalysed by UTP--glucose-1-phosphate uridylyltransferase: Ugp (141529877).
UDP-glucose <=> UDP-glucuronate. UDP-glucose + H2O + 2 NAD+ <=> UDP-glucuronate + 2 NADH + 2 H+ (R00286, EC 1.1.1.22). Catalysed by UDPglucose 6-dehydrogenase: Sgl (141533868).
O-Phospho-L-serine <=> L-Serine. O-Phospho-L-serine + H2O <=> L-Serine + Orthophosphate (R00582, EC 3.1.3.3). Catalysed by phosphoserine phosphatase: Aay (141527583).
Ethanol <=> Acetaldehyde. Ethanol + NADP+ <=> Acetaldehyde + NADPH + H+ (R00746, EC 1.1.1.2). Catalysed by alcohol dehydrogenase (NADP+): 141530723, 141531407.
Ethanol <=> Acetaldehyde. Ethanol + NAD+ <=> Acetaldehyde + NADH + H+ (R00754, EC 1.1.1.1). Catalysed by S-(hydroxymethyl)glutathione dehydrogenase / alcohol dehydrogenase: Fdh.
D-Fructose <=> D-Fructose 1-phosphate. ATP + D-Fructose <=> ADP + D-Fructose 1-phosphate (R00866, EC 2.7.1.3). Catalysed by ketohexokinase: 141534824.
D-Fructose 1-phosphate <=> Glycerone phosphate. D-Fructose 1-phosphate <=> Glycerone phosphate + D-Glyceraldehyde (R02568, EC 4.1.2.13). Catalysed by fructose-bisphosphate aldolase, class I: Ald1.
alpha-D-Glucose <=> beta-D-Glucose (R01602, EC 5.1.3.3). Catalysed by aldose 1-epimerase: 141526396.
beta-D-Glucose <=> beta-D-Glucose 6-phosphate. ATP + beta-D-Glucose <=> ADP + beta-D-Glucose 6-phosphate (R01600, EC 2.7.1.1). Catalysed by hexokinase: 141530643, Hex-a (141533410).
beta-D-Glucose <=> beta-D-Glucose 6-phosphate. beta-D-Glucose + ADP <=> beta-D-Glucose 6-phosphate + AMP (R09086, EC 2.7.1.147). Catalysed by ADP-dependent glucokinase: 141536667.
alpha-D-Glucose <=> alpha-D-Glucose 6-phosphate. ATP + alpha-D-Glucose <=> ADP + alpha-D-Glucose 6-phosphate (R01786, EC 2.7.1.1). Catalysed by hexokinase: 141530643, Hex-a.
alpha-D-Glucose <=> alpha-D-Glucose 6-phosphate. alpha-D-Glucose + ADP <=> alpha-D-Glucose 6-phosphate + AMP (R09085, EC 2.7.1.147). Catalysed by ADP-dependent glucokinase: 141536667.
D-Glucose 1-phosphate <=> alpha-D-Glucose 6-phosphate (R00959, EC 5.4.2.2). Catalysed by phosphoglucomutase / phosphopentomutase: Pgm2a (141538373).
Butanoyl-CoA <=> Crotonoyl-CoA. Butanoyl-CoA + FAD <=> FADH2 + Crotonoyl-CoA (R01175, EC 1.3.8.1). Catalysed by butyryl-CoA dehydrogenase: Arc42 (141526340).
Benzoyl phosphate <=> Benzoate. Benzoyl phosphate + H2O <=> Benzoate + Orthophosphate (R01421, EC 3.6.1.7). Catalysed by acylphosphatase: 141538381.
Pyridoxamine <=> Pyridoxal. Pyridoxamine + H2O + Oxygen <=> Pyridoxal + Ammonia + Hydrogen peroxide (R01710, EC 1.4.3.5). Catalysed by pyridoxamine 5'-phosphate oxidase: 141529706, 141533659.
Pyridoxine <=> Pyridoxal. Pyridoxine + Oxygen <=> Pyridoxal + Hydrogen peroxide (R01711, EC 1.4.3.5). Catalysed by pyridoxamine 5'-phosphate oxidase: 141529706, 141533659.
L-Threonine <=> Glycine. L-Threonine <=> Glycine + Acetaldehyde (R00751, EC 4.1.2.48). Catalysed by threonine aldolase: 141524768.
(S)-Lactate <=> Pyruvate. (S)-Lactate + NAD+ <=> Pyruvate + NADH + H+ (R00703, EC 1.1.1.27). Catalysed by L-lactate dehydrogenase: 141528724, 141528883, 141528884.
6-Hydroxyhexanoic acid <=> Adipate semialdehyde. 6-Hydroxyhexanoic acid + NADP+ <=> Adipate semialdehyde + NADPH + H+ (R05231, EC 1.1.1.2). Catalysed by alcohol dehydrogenase (NADP+): 141530723, 141531407.
3-Hydroxy-3-(4-methylpent-3-en-1-yl)glutaryl-CoA <=> 7-Methyl-3-oxo-6-octenoyl-CoA. 3-Hydroxy-3-(4-methylpent-3-en-1-yl)glutaryl-CoA <=> 7-Methyl-3-oxo-6-octenoyl-CoA + Acetate (R08090, EC 4.1.3.4). Catalysed by hydroxymethylglutaryl-CoA lyase: Hmgcl (141524302).
O-Phospho-L-serine <=> 3-Phosphonooxypyruvate. O-Phospho-L-serine + 2-Oxoglutarate <=> 3-Phosphonooxypyruvate + L-Glutamate (R04173, EC 2.6.1.52). Catalysed by phosphoserine aminotransferase: 141531049.
Chloroacetaldehyde <=> Chloroacetic acid. Chloroacetaldehyde + NAD+ + H2O <=> Chloroacetic acid + NADH + H+ (R05286, EC 1.2.1.3). Catalysed by aldehyde dehydrogenase (NAD+): Aldh, 141535339, 141535340, 141535342.
trans-3-Chloro-2-propene-1-ol <=> trans-3-Chloroallyl aldehyde. trans-3-Chloro-2-propene-1-ol + NAD+ <=> trans-3-Chloroallyl aldehyde + NADH + H+ (R05233, EC 1.1.1.1). Catalysed by S-(hydroxymethyl)glutathione dehydrogenase / alcohol dehydrogenase: Fdh.
trans-3-Chloroallyl aldehyde <=> trans-3-Chloroacrylic acid. trans-3-Chloroallyl aldehyde + H2O <=> trans-3-Chloroacrylic acid + 2 H+ (R05237, EC 1.2.1.3). Catalysed by aldehyde dehydrogenase (NAD+): Aldh, 141535339, 141535340, 141535342.
cis-3-Chloro-2-propene-1-ol <=> cis-3-Chloroallyl aldehyde. cis-3-Chloro-2-propene-1-ol + NAD+ <=> cis-3-Chloroallyl aldehyde + NADH + H+ (R05234, EC 1.1.1.1). Catalysed by S-(hydroxymethyl)glutathione dehydrogenase / alcohol dehydrogenase: Fdh.
cis-3-Chloroallyl aldehyde <=> cis-3-Chloroacrylic acid. cis-3-Chloroallyl aldehyde + H2O <=> cis-3-Chloroacrylic acid + 2 H+ (R05238, EC 1.2.1.3). Catalysed by aldehyde dehydrogenase (NAD+): Aldh, 141535339, 141535340, 141535342.
Phenylacetaldehyde <=> Phenylacetic acid. Phenylacetaldehyde + NAD+ + H2O <=> Phenylacetic acid + NADH + H+ (R02536, EC 1.2.1.5). Catalysed by aldehyde dehydrogenase (NAD(P)+): Aldh-iii.
Phenylacetaldehyde <=> Phenylacetic acid. Phenylacetaldehyde + NADP+ + H2O <=> Phenylacetic acid + NADPH + H+ (R02537, EC 1.2.1.5). Catalysed by aldehyde dehydrogenase (NAD(P)+): Aldh-iii.
1-Hydroxymethylnaphthalene <=> 1-Naphthaldehyde. 1-Hydroxymethylnaphthalene + NAD+ <=> 1-Naphthaldehyde + NADH + H+ (R06917, EC 1.1.1.1). Catalysed by S-(hydroxymethyl)glutathione dehydrogenase / alcohol dehydrogenase: Fdh.
(2-Naphthyl)methanol <=> 2-Naphthaldehyde. (2-Naphthyl)methanol + NAD+ <=> 2-Naphthaldehyde + NADH + H+ (R06927, EC 1.1.1.1). Catalysed by S-(hydroxymethyl)glutathione dehydrogenase / alcohol dehydrogenase: Fdh.
L-Fuconate <=> 2-Dehydro-3-deoxy-L-fuconate. L-Fuconate <=> 2-Dehydro-3-deoxy-L-fuconate + H2O (R03688, EC 4.2.1.68). Catalysed by L-fuconate dehydratase: 141535659.

Other genes on the map
Amacr (141524219): (RefSeq) alpha-methylacyl-CoA racemase isoform X1 [K01796; EC 5.1.99.4]

This pathway is Microbial metabolism in diverse environments - Cotesia typhae.
KEGG pathway ctyp01120
Class: Pathway map

Modules complete in this genome
Pentose phosphate pathway (Pentose phosphate cycle) (M00004)
Pentose phosphate pathway, oxidative phase, glucose-6P => ribulose-5P (M00006)
Pentose phosphate pathway, non-oxidative phase, fructose-6P => ribose-5P (M00007)
